One subsystem of 1206458.0 (lanl/friendlyNets), a genome-scale metabolic model of Novosphingobium sp. MBES04: 5 reactions and 5 genes.
The model file names no subsystems; reactions are grouped by the subsystem or pathway that their identifiers have in BiGG, VMH, KEGG or MetaCyc, so a group may be only a fragment of its pathway.

reaction | equation | compartment | EC | gene rule | PMID
sn-Glycero-3-phosphocholine glycerophosphohydrolase | Glycerophosphocholine + H2O -> Choline + H+ + Glycerol-3-phosphate | cytosol | 3.1.4.2, 3.1.4.46 | GAM04010.1 or GAM04008.1 or GAM03912.1 | -
sn-Glycerol-3-phosphate:NADP+ 2-oxidoreductase | NADP + Glycerol-3-phosphate <-> NADPH + H+ + Glycerone-phosphate | cytosol | 1.1.1.94 | GAM03365.1 | -
sn-Glycerol-3-phosphate:NAD+ 2-oxidoreductase | NAD + Glycerol-3-phosphate <-> NADH + H+ + Glycerone-phosphate | cytosol | 1.1.1.8, 1.1.1.94 | GAM03365.1 | -
sn-Glycerol-3-phosphate:(acceptor) 2-oxidoreductase | FAD + H+ + Glycerol-3-phosphate <-> Glycerone-phosphate + FADH2 | cytosol | 1.1.5.3, 1.1.99.5 | GAM05027.1 | -
sn-Glycero-3-phosphoethanolamine glycerophosphohydrolase | H2O + Glycerophosphoethanolamine -> Aminoethanol + H+ + Glycerol-3-phosphate | cytosol | 3.1.4.2, 3.1.4.46 | GAM04010.1 or GAM04008.1 or GAM03912.1 | -

Subsystem: Glycerophospholipid metabolism